Drug metabolism - other enzymes in Porphyromonas gingivalis AJW4
Subsystem of 1403336.3 (emmamglass/Bacterial_Pathogens_GENRE_Database), a genome-scale metabolic model of Porphyromonas gingivalis AJW4. It holds 9 reactions and 10 genes.
The model file names no subsystems; reactions are grouped by the subsystem or pathway that their identifiers have in BiGG, VMH, KEGG or MetaCyc, so a group may be only a fragment of its pathway.
The model names genes by KEGG entries, such as pgi:PG_1371. These are probably homologs, not this organism's own genes.

1. 5-fluorouridine:phosphate alpha-D-ribosyltransferase (rxn11757_c), EC 2.4.2.3
   Ribose 1-phosphate + 5-FU => 5-Fluorouridine + Phosphate  (cytosol)
   Genes: pgi:PG_1371

2. ATP:5-fluorouridine 5'-phosphotransferase (rxn11760_c), EC 2.7.1.48
   ATP + 5-Fluorouridine <=> 5-Fluorouridine monophosphate + ADP + H+  (cytosol)
   Genes: pgi:PG_1781 or pgn:PGN_0375

3. ATP:5-fluorodeoxyuridine 5'-phosphotransferase (rxn11761_c), EC 2.7.1.21
   Floxuridine + ATP <=> 5-Fluorodeoxyuridine monophosphate + ADP + H+  (cytosol)
   Genes: pgi:PG_0925

4. 6-Methylthiopurine 5'-Monophosphate Ribonucleotide:Diphosphate Phospho-D-Ribosyltransferase (rxn11766_c), EC 2.4.2.8
   6-Methylmercaptopurine + PRPP <=> 6-Methylthioinosine-5'-monophosphate + PPi + H+  (cytosol)
   Genes: pgi:PG_0792

5. 6-Thioinosine 5'-Monophosphate:Diphosphate Phospho-D-Ribosyltransferase (rxn11765_c), EC 2.4.2.8
   Mercaptopurine + PRPP <=> 6-Thioinosine 5'-monophosphate + PPi + H+  (cytosol)
   Genes: pgi:PG_0792

6. 6-thioinosine 5'-monophosphate:NAD+ oxidoreductase (rxn11768_c), EC 1.1.1.205
   6-Thioinosine 5'-monophosphate + H2O + NAD <=> 6-Thioxanthine 5'-monophosphate + NADH + H+  (cytosol)
   Genes: mig:Metig_1011 or pgi:PG_0523 or tko:TK0194

7. 6-Thioxanthine 5'-Monophosphate:L-Glutamine Amido-Ligase (Amp-Forming) (rxn11772_c), EC 6.3.5.2
   L-Glutamine + 6-Thioxanthine 5'-monophosphate + H2O + ATP <=> 6-Thioguanosine monophosphate + L-Glutamate + PPi + AMP + 3 H+  (cytosol)
   Genes: pgi:PG_0589

8. 6-Thioguanosine Monophosphate:Diphosphate Phospho-D-Ribosyltransferase (rxn11773_c), EC 2.4.2.8
   Thioguanine + PRPP <=> PPi + H+ + 6-Thioguanosine monophosphate  (cytosol)
   Genes: pgi:PG_0792

9. 5'-deoxy-5-fluorocytidine aminohydrolase (rxn11749_c), EC 3.5.4.5
   5'-Deoxy-5-fluorocytidine + H2O + H+ <=> Doxifluridine + NH3  (cytosol)
   Genes: pgi:PG_0030

Genes: pgi:PG_0589, pgi:PG_1371, pgi:PG_0925, mig:Metig_1011, pgi:PG_0523, tko:TK0194, pgi:PG_1781, pgn:PGN_0375, pgi:PG_0792, pgi:PG_0030